Porphyrin metabolism - Endosymbiont of Pachyrhynchus infernalis
KEGG pathway eop00860
Organism: Endosymbiont of Pachyrhynchus infernalis (Prokaryotes > Bacteria > other Gammaproteobacteria > Nardonella)
Derived from the reference map by orthology, which does not show that the pathway is active here.
Only part of this genome's gene assignments is listed here.
Class: Metabolism > Metabolism of cofactors and vitamins

Porphyrins are a group of chemical compounds with the backbone ring structure consisting of four linked pyrrole units. Metal complexes of porphyrins, as well as those of corrinoids with the one-carbon shorter ring structure, play important biological roles. They include iron-containing heme, magnesium-containing chlorophyll, nickel-containing coenzyme F430 and cobalt-containing cobamide (such as vitamin B12 coenzyme) as shown in this map.

## Reactions
- L-Glutamate => L-Glutamyl-tRNA(Glu). tRNA(Glu) + L-Glutamate + ATP <=> L-Glutamyl-tRNA(Glu) + Diphosphate + AMP (R05578, EC 6.1.1.17). Catalysed by glutamyl-tRNA synthetase: gltX (NARPIN1_01750).
